MetaCyc:Inorganic Nitrogen Assimilation in an organism or community that the file does not name
Subsystem of Model Exported from COBRA Toolbox (emilpaulitz/PCM), a genome-scale metabolic model of an organism or community that the file does not name. It holds 3 reactions and 4 genes.

1. L-glutamate:ferredoxin oxidoreductase (transaminating), EC 1.4.7.1
   alpha-Ketoglutarate, 2-Oxoglutarate + Glutamine + 2 H+, proton + 2 Reduced ferredoxin -> 2 Glutamate + 2 Oxidized ferredoxin  (chloroplast)
   Genes: ATJea_2G40170 or ATJea_5G13080 or ATJea_5G52320

2. Gln synthetase, EC 6.3.1.2
   Adenosine 5-triphosphate + Ammonia + Glutamate -> Adenosine 5-diphosphate + Orthophosphate + Glutamine + H+, proton  (chloroplast)
   Genes: ATJea_5G35950

3. L-glutamate:NAD+ oxidoreductase (transaminating), EC 1.4.1.14
   NADH + alpha-Ketoglutarate, 2-Oxoglutarate + Glutamine + H+, proton -> NAD+ + 2 Glutamate  (chloroplast)
   Genes: ATJea_5G52320

Genes: ATJea_2G40170, ATJea_5G13080, ATJea_5G52320, ATJea_5G35950